One subsystem of Latilactobacillus_curvatus_ELA204093__testmultiplegenomes.RAST.fbamodel (TheMEMOLab/SalmonMicrobialGenomeAtlas_SMGA), a genome-scale metabolic model of Latilactobacillus curvatus: 3 reactions and 4 genes.
The model file names no subsystems; reactions are grouped by the subsystem or pathway that their identifiers have in BiGG, VMH, KEGG or MetaCyc, so a group may be only a fragment of its pathway.

1. L cysteinylglycine dipeptidase, EC 3.4.11.1, 3.4.11.2, 3.4.11.23
   H2O + Cys-Gly <=> Glycine + L-Cysteine  (cytosol_0)
   Genes: Latilactobacillus_curvatus_ELA204093__testmultiplegenomes.RAST.CDS.1880

2. gamma-L-Glutamyl-L-cysteine:glycine ligase (ADP-forming), EC 6.3.2.3
   ATP + Glycine + gamma-Glutamylcysteine => ADP + Phosphate + GSH + H+  (cytosol_0)
   Genes: Latilactobacillus_curvatus_ELA204093__testmultiplegenomes.RAST.CDS.1442 or Latilactobacillus_curvatus_ELA204093__testmultiplegenomes.RAST.CDS.541

3. L-Glutamate:L-cysteine gamma-ligase (ADP-forming), EC 6.3.2.2
   ATP + L-Glutamate + L-Cysteine => ADP + Phosphate + H+ + gamma-Glutamylcysteine  (cytosol_0)
   Genes: (Latilactobacillus_curvatus_ELA204093__testmultiplegenomes.RAST.CDS.541 or Latilactobacillus_curvatus_ELA204093__testmultiplegenomes.RAST.CDS.1442) or Latilactobacillus_curvatus_ELA204093__testmultiplegenomes.RAST.CDS.542

Subsystem: Glutathione metabolism